Path2Models BMID000000140404: Glycosphingolipid biosynthesis - lacto and neolacto series
Organism: Rattus norvegicus
43 reactions and 28 genes.
The model assigns no subsystems; reactions are grouped by the KEGG pathway of their KEGG reaction, so a group may be only a fragment of its pathway. Arrows are two-way because the pipeline did not curate directions.

reaction | equation | compartment | EC | gene rule | PMID
MNXR59983_i | UDP + MNXM9255 <=> MNXM4137 + UDP-N-acetyl-alpha-D-glucosamine(2-) | intracellular | 2.4.1.149 | B3gnt3 or 100911750 or B4gat1 or B3gnt2 | -
MNXR60051_i | GDP-beta-L-fucose(2-) + MNXM4137 <=> MNXM13334 + GDP(2-) | intracellular | 2.4.1.- | Fut9 or Fut4 or Fut7 | -
MNXR60049_i | GDP-beta-L-fucose(2-) + MNXM9269 <=> MNXM13346 + GDP(2-) | intracellular | 2.4.1.- | Fut9 or Fut4 or Fut7 | -
MNXR60048_i | GDP-beta-L-fucose(2-) + MNXM9274 <=> GDP(2-) + MNXM9269 | intracellular | 2.4.1.- | Fut9 or Fut4 | -
MNXR60050_i | GDP-beta-L-fucose(2-) + MNXM9271 <=> MNXM13341 + GDP(2-) | intracellular | 2.4.1.- | Fut9 or Fut4 or Fut7 | -
MNXR60047_i | GDP-beta-L-fucose(2-) + MNXM7896 <=> MNXM13386 + GDP(2-) | intracellular | 2.4.1.- | Fut4 or Fut9 or Fut7 | -
MNXR60004_i | GDP-beta-L-fucose(2-) + MNXM9306 <=> GDP(2-) + MNXM9274 | intracellular | 2.4.1.152 | Fut4 or Fut9 | -
MNXR60003_i | GDP-beta-L-fucose(2-) + MNXM4137 <=> GDP(2-) + MNXM7896 | intracellular | 2.4.1.152 | Fut4 or Fut9 | -
MNXR16488_i | CMP-N-acetyl-beta-neuraminate + MNXM7896 <=> MNXM13376 + CMP | intracellular | 2.4.99.- | St3gal6 | -
MNXR60011_i | GDP-beta-L-fucose(2-) + MNXM6480 <=> GDP(2-) + MNXM9271 | intracellular | 2.4.1.152 | Fut4 or Fut9 | -
MNXR60017_i | GDP-beta-L-fucose(2-) + MNXM6482 <=> MNXM13347 + GDP(2-) | intracellular | 2.4.1.152 | Fut4 or Fut9 or Fut7 | -
MNXR60010_i | GDP-beta-L-fucose(2-) + alpha-Neup5NAc-(2->3)-beta-D-Galp-(1->4)-beta-D-GlcpNAc-(1->3)-beta-D-Galp-(1->4)-beta-D-Glcp-(1<->1')-Cer <=> MNXM13351 + GDP(2-) | intracellular | 2.4.1.152 | Fut7 or Fut4 or Fut9 | -
MNXR59997_i | beta-D-galactosyl-(1->4)-N-acetyl-beta-D-glucosaminyl-(1->3)-beta-D-galactosyl-(1->4)-beta-D-glucosyl-(1<->1)-ceramide + GDP-beta-L-fucose(2-) <=> MNXM13369 + GDP(2-) | intracellular | 2.4.1.152 | Fut4 or Fut9 or Fut7 | -
galactoside 2-alpha-L-fucosyltransferase / xyloglucan alpha-(1,2)-fucosyltransferase (FUT1) (FT1) | GDP-beta-L-fucose(2-) + MNXM7895 <=> GDP(2-) + MNXM9259 | intracellular | 2.4.1.69 | Sec1 or Fut2 or Fut1 | -
R06086_c | GDP-beta-L-fucose(2-) + MNXM9259 <=> GDP(2-) + MNXM9286 | intracellular | 2.4.1.69 | Sec1 or Fut2 or Fut1 | -
MNXR60016_i | GDP-beta-L-fucose(2-) + MNXM9261 <=> GDP(2-) + MNXM9286 | intracellular | 2.4.1.69 | Sec1 or Fut2 or Fut1 | -
MNXR60015_i | GDP-beta-L-fucose(2-) + MNXM7895 <=> GDP(2-) + MNXM9261 | intracellular | 2.4.1.69 | Sec1 or Fut2 or Fut1 | -
R06041_c | GDP-beta-L-fucose(2-) + MNXM9319 <=> GDP(2-) + MNXM9284 | intracellular | 2.4.1.69 | Sec1 or Fut2 or Fut1 | -
MNXR60040_i | UDP-N-acetyl-alpha-D-galactosamine + MNXM9284 <=> MNXM13383 + UDP | intracellular | 2.4.1.40 | Abo or Abo2 or Abo3 | -
galactoside 2-alpha-L-fucosyltransferase / xyloglucan alpha-(1,2)-fucosyltransferase (FUT1) (FT1) | beta-D-galactosyl-(1->4)-N-acetyl-beta-D-glucosaminyl-(1->3)-beta-D-galactosyl-(1->4)-beta-D-glucosyl-(1<->1)-ceramide + GDP-beta-L-fucose(2-) <=> GDP(2-) + MNXM6482 | intracellular | 2.4.1.69 | Sec1 or Fut2 or Fut1 | -
MNXR59999_i | UDP + MNXM9318 <=> MNXM6482 + UDP-alpha-D-galactose | intracellular | 2.4.1.37 | Abo or Abo2 or Abo3 or Ggta1 | -
MNXR60037_i | UDP + Type A glycolipid <=> MNXM6482 + UDP-N-acetyl-alpha-D-galactosamine | intracellular | 2.4.1.40 | Abo or Abo2 or Abo3 | -
MNXR60042_i | UDP + MNXM9292 <=> MNXM6480 + UDP-N-acetyl-alpha-D-galactosamine | intracellular | 2.4.1.40 | Abo or Abo2 or Abo3 | -
MNXR60039_i | MNXM6480 + UDP-alpha-D-galactose <=> MNXM13394 + UDP | intracellular | 2.4.1.37 | Abo or Abo2 or Abo3 | -
galactoside 2-alpha-L-fucosyltransferase / xyloglucan alpha-(1,2)-fucosyltransferase (FUT1) (FT1) | GDP-beta-L-fucose(2-) + MNXM4137 <=> GDP(2-) + MNXM6480 | intracellular | 2.4.1.69 | Sec1 or Fut2 or Fut1 | -
galactoside 2-alpha-L-fucosyltransferase / xyloglucan alpha-(1,2)-fucosyltransferase (FUT1) (FT1) | GDP-beta-L-fucose(2-) + MNXM9299 <=> GDP(2-) + MNXM9318 | intracellular | 2.4.1.- | Sec1 or Fut2 or Fut1 | -
R06031_c | GDP-beta-L-fucose(2-) + MNXM9276 <=> GDP(2-) + MNXM9334 | intracellular | 2.4.1.69 | Sec1 or Fut2 or Fut1 | -
MNXR60045_i | UDP-N-acetyl-alpha-D-galactosamine + MNXM9334 <=> MNXM13399 + UDP | intracellular | 2.4.1.40 | Abo or Abo2 or Abo3 | -
R04646 | H(+) + beta-D-galactosyl-(1->4)-N-acetyl-beta-D-glucosaminyl-(1->3)-beta-D-galactosyl-(1->4)-beta-D-glucosyl-(1<->1)-ceramide + GDP-beta-L-fucose(2-) <=> H(+) + GDP(2-) + alpha-L-fucosyl-(1->2)-beta-D-galactosyl-(1->3)-N-acetyl-beta-D-glucosaminyl-(1->3)-beta-D-galactosyl-(1->4)-beta-D-glucosyl-(1<->1)-ceramide | intracellular | 2.4.1.69 | Sec1 or Fut2 or Fut1 | -
R05107 | H(+) + UDP + Gal-alpha1->3(Fuc-alpha1->2)Gal-beta1->3GlcNAc-beta1->3LacCer <=> alpha-L-fucosyl-(1->2)-beta-D-galactosyl-(1->3)-N-acetyl-beta-D-glucosaminyl-(1->3)-beta-D-galactosyl-(1->4)-beta-D-glucosyl-(1<->1)-ceramide + UDP-alpha-D-galactose | intracellular | 2.4.1.37 | Abo or Abo2 or Abo3 or Ggta1 | -
MNXR60031_i | UDP + MNXM9330 <=> alpha-L-fucosyl-(1->2)-beta-D-galactosyl-(1->3)-N-acetyl-beta-D-glucosaminyl-(1->3)-beta-D-galactosyl-(1->4)-beta-D-glucosyl-(1<->1)-ceramide + UDP-N-acetyl-alpha-D-galactosamine | intracellular | 2.4.1.40 | Abo or Abo2 or Abo3 | -
MNXR60001_i | UDP + MNXM4137 <=> N-acetyl-beta-D-glucosaminyl-(1->3)-beta-D-galactosyl-(1->4)-N-acetyl-beta-D-glucosaminyl-(1->3)-beta-D-galactosyl-(1->4)-beta-D-glucosyl-(1<->1)-ceramide + UDP-alpha-D-galactose | intracellular | 2.4.1.- | B4galt4 or B4galt3 or B4galt1 | -
UDP-N-acetyl-D-glucosamine:beta-D-galactosyl-1,4-N-acetyl-beta-D-glucosaminyl-1,3-beta-D-galactosyl-1,4-beta-D-glucosylceramide beta-1,3-acetylglucosaminyltransferase | H(+) + UDP + N-acetyl-beta-D-glucosaminyl-(1->3)-beta-D-galactosyl-(1->4)-N-acetyl-beta-D-glucosaminyl-(1->3)-beta-D-galactosyl-(1->4)-beta-D-glucosyl-(1<->1)-ceramide <=> beta-D-galactosyl-(1->4)-N-acetyl-beta-D-glucosaminyl-(1->3)-beta-D-galactosyl-(1->4)-beta-D-glucosyl-(1<->1)-ceramide + UDP-N-acetyl-alpha-D-glucosamine(2-) | intracellular | 2.4.1.149, 2.4.1.163 | B3gnt4 or B3gnt3 or 100911750 or B4gat1 or B3gnt2 | -
UDPgalactose:N-acetyl-D-glucosaminyl-1,3-D-galactosyl-1,4-D-glucosylceramide beta-D-galactosyltransferase | H(+) + beta-D-galactosyl-(1->4)-N-acetyl-beta-D-glucosaminyl-(1->3)-beta-D-galactosyl-(1->4)-beta-D-glucosyl-(1<->1)-ceramide + UDP <=> N-acetyl-beta-D-glucosaminyl-(1->3)-beta-D-galactosyl-(1->4)-beta-D-glucosyl-(1<->1)-ceramide + UDP-alpha-D-galactose | intracellular | 2.4.1.-, 2.4.1.86 | B4galt4 or B4galt3 or B4galt2 or B4galt1 or B3galt1 or B3galt2 or B3galt5 or B3gnt5 | -
UDP-N-acetyl-D-glucosamine:D-galactosyl-1,4-beta-D-glucosylceramide beta-1,3-acetylglucosaminyltransferase | lactosyl-N-acylsphingosine + UDP-N-acetyl-alpha-D-glucosamine(2-) <=> H(+) + N-acetyl-beta-D-glucosaminyl-(1->3)-beta-D-galactosyl-(1->4)-beta-D-glucosyl-(1<->1)-ceramide + UDP | intracellular | 2.4.1.206 | B3gnt5 | -
MNXR59984_i | UDP + MNXM9299 <=> beta-D-galactosyl-(1->4)-N-acetyl-beta-D-glucosaminyl-(1->3)-beta-D-galactosyl-(1->4)-beta-D-glucosyl-(1<->1)-ceramide + UDP-alpha-D-galactose | intracellular | 2.4.1.87 | Ggta1 or Abo or Abo2 or Abo3 | -
CMP-N-acetylneuraminate:neolactotetraosylceramide alpha-2,3-sialyltransferase | CMP-N-acetyl-beta-neuraminate + beta-D-galactosyl-(1->4)-N-acetyl-beta-D-glucosaminyl-(1->3)-beta-D-galactosyl-(1->4)-beta-D-glucosyl-(1<->1)-ceramide <=> CMP + alpha-Neup5NAc-(2->3)-beta-D-Galp-(1->4)-beta-D-GlcpNAc-(1->3)-beta-D-Galp-(1->4)-beta-D-Glcp-(1<->1')-Cer | intracellular | 2.4.99.10 | St3gal6 | -
MNXR48770_i | CMP-N-acetyl-beta-neuraminate + alpha-Neup5NAc-(2->3)-beta-D-Galp-(1->4)-beta-D-GlcpNAc-(1->3)-beta-D-Galp-(1->4)-beta-D-Glcp-(1<->1')-Cer <=> MNXM13366 + CMP | intracellular | 2.4.99.8 | St8sia1 | -
MNXR60032_i | UDP + MNXM9309 <=> beta-D-galactosyl-(1->4)-N-acetyl-beta-D-glucosaminyl-(1->3)-beta-D-galactosyl-(1->4)-beta-D-glucosyl-(1<->1)-ceramide + UDP-alpha-D-galactose | intracellular | 2.4.1.87 | Ggta1 or Abo or Abo2 or Abo3 | -
MNXR36276_i | CMP-N-acetyl-beta-neuraminate + beta-D-galactosyl-(1->4)-N-acetyl-beta-D-glucosaminyl-(1->3)-beta-D-galactosyl-(1->4)-beta-D-glucosyl-(1<->1)-ceramide <=> CMP + MNXM9327 | intracellular | 2.4.99.6 | St3gal3 or St3gal4 | -
MNXR60038_i | UDP + MNXM9289 <=> MNXM4137 + UDP-N-acetyl-alpha-D-glucosamine(2-) | intracellular | 2.4.1.150 | Gcnt2 | -
MNXR16428_i | CMP-N-acetyl-beta-neuraminate + MNXM4137 <=> MNXM13364 + CMP | intracellular | 2.4.99.10 | St3gal6 | -
Galactoside_alpha_1_2_L_fucosyltransferase | GDP-beta-L-fucose(2-) + MNXM9309 <=> GDP(2-) + Gal-alpha1->3(Fuc-alpha1->2)Gal-beta1->3GlcNAc-beta1->3LacCer | intracellular | 2.4.1.69 | Sec1 or Fut2 or Fut1 | -

Genes: B3gnt3, 100911750, B4gat1, B3gnt2, Fut9, Fut4, Fut7, B4galt4, B4galt3, B4galt1, B4galt2, B3galt1, B3galt2, B3galt5, B3gnt5, B3gnt4, Abo, Abo2, Abo3, Sec1, Fut2, Fut1, St3gal6, Gcnt2, St8sia1, Ggta1, St3gal3, St3gal4